AGORA2 Escherichia coli P0299917 6: Pentose phosphate pathway
Organism: Escherichia coli P0299917 6
28 reactions and 26 genes.

1. 5-dehydro-D-gluconate reductase, EC 1.1.1.69
   5-Dehydro-D-gluconate + H+ + NADPH <=> D-gluconate + NADP+  (cytosol)
   Genes: ECP02999176_RS23775

2. gluconokinase, EC 2.7.1.12
   ATP + D-gluconate => 6-Phospho-D-gluconate + ADP + H+  (cytosol)
   Genes: ECP02999176_RS23785 or ECP02999176_RS19060

3. 6-phosphogluconate dehydratase, EC 4.2.1.12
   6-Phospho-D-gluconate => 2-Dehydro-3-deoxy-D-gluconate 6-phosphate + H2O  (cytosol)
   Genes: 1116052.3.2147_2.peg

4. 2-dehydro-3-deoxy-phosphogluconate aldolase, EC 4.1.2.14
   2-Dehydro-3-deoxy-D-gluconate 6-phosphate => Glyceraldehyde 3-phosphate + Pyruvate  (cytosol)

5. 2-Deoxy-D-ribose-5-phosphate acetaldehyde-lyase, EC 4.1.2.4
   2-deoxy-D-ribose 5-phosphate(2-) <=> Acetaldehyde + Glyceraldehyde 3-phosphate  (cytosol)
   Genes: ECP02999176_RS24690

6. Transaldolase, EC 2.2.1.2
   Glyceraldehyde 3-phosphate + Sedoheptulose 7-phosphate <=> D-Erythrose 4-phosphate + D-Fructose 6-phosphate  (cytosol)
   Genes: 1116052.3.2742_41.peg or 1116052.3.3_41.peg

7. Sedoheptulose 1,7-bisphosphate D-glyceraldehyde-3-phosphate-lyase, EC 4.1.2.13
   Sedoheptulose 1,7-bisphosphate <=> Dihydroxyacetone phosphate + D-Erythrose 4-phosphate  (cytosol)
   Genes: ECP02999176_RS16430 or ECP02999176_RS12225

8. Transketolase, EC 2.2.1.1
   D-Erythrose 4-phosphate + D-xylulose 5-phosphate(2-) <=> D-Fructose 6-phosphate + Glyceraldehyde 3-phosphate  (cytosol)
   Genes: 1116052.3.2743_42.peg or 1116052.3.3253_42.peg

9. Transketolase, EC 2.2.1.1
   alpha-D-Ribose 5-phosphate + D-xylulose 5-phosphate(2-) <=> Glyceraldehyde 3-phosphate + Sedoheptulose 7-phosphate  (cytosol)
   Genes: 1116052.3.2743_42.peg or 1116052.3.3253_42.peg

10. ATPSedoheptulose 7-phosphate 1-phosphotransferase, EC 2.7.1.11
   ATP + Sedoheptulose 7-phosphate => ADP + H+ + Sedoheptulose 1,7-bisphosphate  (cytosol)
   Genes: ECP02999176_RS21880

11. Phosphogluconate Dehydrogenase, EC 1.1.1.351, 1.1.1.44
   6-Phospho-D-gluconate + NADP+ => CO2 + NADPH + D-ribulose 5-phosphate(2-)  (cytosol)
   Genes: 1116052.3.2342_18.peg

12. Ribulose 5-Phosphate 3-Epimerase, EC 5.1.3.1
   D-ribulose 5-phosphate(2-) <=> D-xylulose 5-phosphate(2-)  (cytosol)
   Genes: ECP02999176_RS18785

13. Ribose-5-Phosphate Isomerase, EC 5.3.1.6
   alpha-D-Ribose 5-phosphate <=> D-ribulose 5-phosphate(2-)  (cytosol)
   Genes: 1116052.3.4506_40.peg

14. Deoxyribokinase, EC 2.7.1.15
   ATP + 2-deoxy-D-ribose => 2-deoxy-D-ribose 5-phosphate(2-) + ADP + H+  (cytosol)
   Genes: ECP02999176_RS23975 or ECP02999176_RS20985 or ECP02999176_RS17245

15. 2-Deoxy-D-Ribose 1-Phosphate 1, 5-Phosphomutase Ec:5.4.2.7
   2-Deoxy-D-ribose 1-phosphate <=> 2-deoxy-D-ribose 5-phosphate(2-)  (cytosol)
   Genes: ECP02999176_RS24700

16. glucose 6-phosphate dehydrogenase
   D-Glucose 6-phosphate + NADP+ => 6-phospho-D-glucono-1,5-lactone + H+ + NADPH  (cytosol)
   Genes: ECP02999176_RS10955

17. 6-Phosphogluconolactonase, EC 3.1.1.31
   6-phospho-D-glucono-1,5-lactone + H2O => 6-Phospho-D-gluconate + H+  (cytosol)
   Genes: 1116052.3.799_32.peg

18. Glucose dehydrogenase (ubiquinone-8 as acceptor), periplasmatic
   D-glucose [periplasm] + H2O [periplasm] + Ubiquinone-8 [cytosol] => D-gluconate [periplasm] + H+ [periplasm] + Ubiquinol-8 [cytosol]

19. beta-D-Glucose:quinone 1-oxoreductase (menaquinone)
   beta D-glucose + Menaquinone 8 <=> Gluconolactone + Menaquinol 8  (cytosol)
   Genes: 1116052.3.118_17.peg

20. beta-D-Glucose:quinone 1-oxoreductase (ubiquinone), irreversible
   beta D-glucose + Ubiquinone-8 => Gluconolactone + Ubiquinol-8  (cytosol)
   Genes: 1116052.3.118_17.peg

21. L-idonate 5-dehydrogenase, EC 1.1.1.264
   5-Dehydro-D-gluconate + H+ + NADH <=> L-Idonate + NAD+  (cytosol)
   Genes: ECP02999176_RS23780

22. L-indonate 5-dehydrogenase (NADP), EC 1.1.1.264
   5-Dehydro-D-gluconate + H+ + NADPH => L-Idonate + NADP+  (cytosol)
   Genes: ECP02999176_RS23780

23. Phosphopentomutase, EC 5.4.2.-, 5.4.2.2, 5.4.2.7
   alpha-D-Ribose 1-phosphate <=> alpha-D-Ribose 5-phosphate  (cytosol)
   Genes: ECP02999176_RS24700

24. Phosphoribosylpyrophosphate Synthetase, EC 2.7.6.1
   ATP + alpha-D-Ribose 5-phosphate <=> AMP + H+ + 5-Phospho-alpha-D-ribose 1-diphosphate  (cytosol)
   Genes: ECP02999176_RS07255

25. Ribokinase, EC 2.7.1.15
   ATP + D-ribose => ADP + H+ + alpha-D-Ribose 5-phosphate  (cytosol)
   Genes: ECP02999176_RS20985 or ECP02999176_RS17245 or ECP02999176_RS23975

26. D-Ribulokinase, EC 2.7.1.47
   ATP + D-ribulose => ADP + H+ + D-ribulose 5-phosphate(2-)  (cytosol)
   Genes: ECP02999176_RS00295

27. L-ribulokinase (L-ribulose), EC 2.7.1.16
   ATP + L-Ribulose => ADP + H+ + L-Ribulose 5-phosphate  (cytosol)
   Genes: ECP02999176_RS00295

28. Xylulokinase, EC 2.7.1.17
   ATP + D-xylulose => ADP + H+ + D-xylulose 5-phosphate(2-)  (cytosol)
   Genes: ECP02999176_RS19910

Genes: ECP02999176_RS23775, ECP02999176_RS23975, ECP02999176_RS20985, ECP02999176_RS17245, ECP02999176_RS24690, 1116052.3.2147_2.peg, ECP02999176_RS16430, ECP02999176_RS12225, ECP02999176_RS10955, 1116052.3.2342_18.peg, ECP02999176_RS23785, ECP02999176_RS19060, 1116052.3.118_17.peg, ECP02999176_RS23780, ECP02999176_RS21880, 1116052.3.799_32.peg, ECP02999176_RS24700, ECP02999176_RS07255, ECP02999176_RS00295, ECP02999176_RS18785, 1116052.3.4506_40.peg, 1116052.3.2742_41.peg, 1116052.3.3_41.peg, 1116052.3.2743_42.peg, 1116052.3.3253_42.peg, ECP02999176_RS19910